GCA_000165735.1 (dienerlab/2026_strain_course): glutaryl-CoA degradation
Organism: an organism or community that the file does not name
44 reactions and 5 genes.

reaction | equation | compartment | EC | gene rule | PMID
rxn00598_c0: Succinyl-CoA:acetyl-CoA C-acyltransferase | CoA + 3-Oxoadipyl-CoA => Acetyl-CoA + Succinyl-CoA | cytosol | 2.3.1.16, 2.3.1.9 | GL538208_1_262 | -
rxn00178_c0: Acetyl-CoA:acetyl-CoA C-acetyltransferase | 2 Acetyl-CoA <=> CoA + Acetoacetyl-CoA | cytosol | 2.3.1.16, 2.3.1.9 | GL538208_1_262 | -
rxn01451_c0: (S)-3-Hydroxybutanoyl-CoA:NAD+ oxidoreductase | NAD + (S)-3-Hydroxybutyryl-CoA <=> H+ + NADH + Acetoacetyl-CoA | cytosol | 1.1.1.35 | GL538208_1_500 | -
rxn00676_c0: acetyl-CoA:propanoyl-CoA 2-C-acetyltransferase | Acetyl-CoA + Propionyl-CoA <=> CoA + 2-Methylacetoacetyl-CoA | cytosol | 2.3.1.16, 2.3.1.9 | GL538208_1_262 | -
rxn00874_c0: butanoyl-CoA:acetyl-CoA C-butanoyltransferase | Acetyl-CoA + Butyryl-CoA <=> CoA + 3-Oxohexanoyl-CoA | cytosol | 2.3.1.16, 2.3.1.9 | GL538208_1_262 | -
rxn03249_c0: (S)-Hydroxyhexanoyl-CoA:NAD+ oxidoreductase | NAD + (S)-Hydroxyhexanoyl-CoA <=> H+ + NADH + 3-Oxohexanoyl-CoA | cytosol | 1.1.1.35 | GL538208_1_500 | -
rxn02680_c0: Octanoyl-CoA:acetyl-CoA C-acyltransferase | Acetyl-CoA + Octanoyl-CoA <=> CoA + 3-Oxodecanoyl-CoA | cytosol | 2.3.1.16, 2.3.1.9 | GL538208_1_262 | -
rxn03244_c0: (S)-Hydroxydecanoyl-CoA:NAD+ oxidoreductase | NAD + (S)-Hydroxydecanoyl-CoA <=> H+ + NADH + 3-Oxodecanoyl-CoA | cytosol | 1.1.1.35 | GL538208_1_500 | -
rxn02804_c0: myristoyl-CoA:acetylCoA C-myristoyltransferase | Acetyl-CoA + Myristoyl-CoA <=> CoA + 3-Oxopalmitoyl-CoA | cytosol | 2.3.1.16, 2.3.1.9 | GL538208_1_262 | -
rxn03239_c0: (S)-3-Hydroxyhexadecanoyl-CoA:NAD+ oxidoreductase | NAD + (S)-3-Hydroxyhexadecanoyl-CoA <=> H+ + NADH + 3-Oxopalmitoyl-CoA | cytosol | 1.1.1.35 | GL538208_1_500 | -
rxn03243_c0: Decanoyl-CoA:acetyl-CoA C-acyltransferase | Acetyl-CoA + Decanoyl-CoA <=> CoA + 3-Oxododecanoyl-CoA | cytosol | 2.3.1.16, 2.3.1.9 | GL538208_1_262 | -
rxn03242_c0: (S)-3-Hydroxydodecanoyl-CoA:NAD+ oxidoreductase | NAD + (S)-3-Hydroxydodecanoyl-CoA <=> H+ + NADH + 3-Oxododecanoyl-CoA | cytosol | 1.1.1.35 | GL538208_1_500 | -
rxn03248_c0: Hexanoyl-CoA:acetyl-CoA C-acyltransferase | Acetyl-CoA + Hexanoyl-CoA <=> CoA + 3-Oxooctanoyl-CoA | cytosol | 2.3.1.16, 2.3.1.9 | GL538208_1_262 | -
rxn03246_c0: (S)-Hydroxyoctanoyl-CoA:NAD+ oxidoreductase | NAD + (S)-Hydroxyoctanoyl-CoA <=> H+ + NADH + 3-Oxooctanoyl-CoA | cytosol | 1.1.1.35 | GL538208_1_500 | -
rxn03796_c0: rxn03796 | CoA + Benzoyl acetyl-CoA <=> H+ + Acetyl-CoA + Benzoyl-CoA | cytosol | 2.3.1.16, 2.3.1.9 | GL538208_1_262 | -
rxn05831_c0: Acyl-CoA:acetyl-CoA C-acyltransferase | Acetyl-CoA + Acyl-CoA <=> CoA + 3-Oxoacyl-CoA | cytosol | 2.3.1.16, 2.3.1.9 | GL538208_1_262 | -
rxn06037_c0: (3S)-3-Hydroxyacyl-CoA:NAD+ oxidoreductase | NAD + (S)-3-Hydroxyacyl-CoA <=> H+ + NADH + 3-Oxoacyl-CoA | cytosol | 1.1.1.35 | GL538208_1_500 | -
rxn06510_c0: Lauroyl-CoA:acetyl-CoA C-acyltransferase | Acetyl-CoA + Lauroyl-CoA <=> CoA + 3-Oxotetradecanoyl-CoA | cytosol | 2.3.1.16, 2.3.1.9 | GL538208_1_262 | -
rxn06777_c0: (S)-3-Hydroxytetradecanoyl-CoA:NAD+ oxidoreductase | H+ + NADH + 3-Oxotetradecanoyl-CoA => NAD + (S)-3-Hydroxytetradecanoyl-CoA | cytosol | 1.1.1.35 | GL538208_1_500 | -
rxn07681_c0: rxn07681 | Acetyl-CoA + OPC6-CoA <=> CoA + 3-Oxo-OPC8-CoA | cytosol | 2.3.1.16, 2.3.1.9 | GL538208_1_262 | -
rxn07680_c0: rxn07680 | NAD + 3-Hydroxy-OPC8-CoA <=> H+ + NADH + 3-Oxo-OPC8-CoA | cytosol | 1.1.1.35 | GL538208_1_500 | -
rxn07685_c0: rxn07685 | Acetyl-CoA + OPC4-CoA <=> CoA + 3-Oxo-OPC6-CoA | cytosol | 2.3.1.16, 2.3.1.9 | GL538208_1_262 | -
rxn07684_c0: rxn07684 | NAD + 3-Hydroxy-OPC6-CoA <=> H+ + NADH + 3-Oxo-OPC6-CoA | cytosol | 1.1.1.35 | GL538208_1_500 | -
rxn07689_c0: rxn07689 | Acetyl-CoA + (+)-7-Isojasmonic acid CoA <=> CoA + 3-Oxo-OPC4-CoA | cytosol | 2.3.1.16, 2.3.1.9 | GL538208_1_262 | -
rxn07688_c0: rxn07688 | NAD + 3-Hydroxy-OPC4-CoA <=> H+ + NADH + 3-Oxo-OPC4-CoA | cytosol | 1.1.1.35 | GL538208_1_500 | -
rxn07727_c0: rxn07727 | Acetyl-CoA + (4Z,7Z,10Z,13Z,16Z,19Z)-Docosahexaenoyl-CoA <=> CoA + (6Z,9Z,12Z,15Z,18Z,21Z)-3-Oxotetracosahexa-6,9,12,15,18,21-enoyl-CoA | cytosol | 2.3.1.16, 2.3.1.9 | GL538208_1_262 | -
rxn07743_c0: rxn07743 | Acetyl-CoA + (4Z,7Z,10Z,13Z,16Z)-Docosapentaenoyl-CoA <=> CoA + (6Z,9Z,12Z,15Z,18Z)-3-Oxotetracosapenta-6,9,12,15,18-enoyl-CoA | cytosol | 2.3.1.16, 2.3.1.9 | GL538208_1_262 | -
rxn07880_c0: 7-methyl-3-oxo-6-octenoyl-CoA:acetyl-CoA C-acyltransferase | CoA + 7-Methyl-3-oxo-6-octenoyl-CoA <=> Acetyl-CoA + 5-Methylhex-4-enoyl-CoA | cytosol | 2.3.1.16, 2.3.1.9 | GL538208_1_262 | -
rxn07884_c0: 3-methylcrotonyl-CoA:acetyl-CoA C-acyltransferase | CoA + 5-Methyl-3-oxo-4-hexenoyl-CoA <=> H+ + Acetyl-CoA + Dimethylacryloyl-CoA | cytosol | 2.3.1.16, 2.3.1.9 | GL538208_1_262 | -
rxn01802_c0: Glutaryl-CoA:(acceptor) 2,3-oxidoreductase (decarboxylating) | H+ + FAD + Glutaryl-CoA => CO2 + FADH2 + Crotonyl-CoA | cytosol | 1.3.8.6 | GL538208_1_325 or GL538208_1_462 | -
rxn02167_c0: (S)-3-Hydroxybutanoyl-CoA hydro-lyase | (S)-3-Hydroxybutyryl-CoA <=> H2O + Crotonyl-CoA | cytosol | 4.2.1.150 | GL538177_1_31 | -
rxn02168_c0: (3R)-3-Hydroxybutanoyl-CoA hydro-lyase | (R)-3-Hydroxybutanoyl-CoA <=> H2O + Crotonyl-CoA | cytosol | 4.2.1.150 | GL538177_1_31 | -
rxn03874_c0: rxn03874 | H2O + H+ + Crotonyl-CoA <=> 3-Hydroxybutanoyl-CoA | cytosol | 4.2.1.150 | GL538177_1_31 | -
rxn02169_c0: Glutaconyl-1-CoA carboxy-lyase | Glutaconyl-1-CoA => CO2 + Crotonyl-CoA | cytosol | 1.3.8.6 | GL538208_1_325 or GL538208_1_462 | -
rxn03287_c0: 3alpha,7alpha,24-trihydroxy-5beta-cholestanoyl-CoA:NAD+ oxidoreductase | NAD + 3alpha,7alpha,24-Trihydroxy-5beta-cholestanoyl-CoA <=> H+ + NADH + 3alpha,7alpha-Dihydroxy-5beta-24-oxocholestanoyl-CoA | cytosol | 1.1.1.35 | GL538208_1_500 | -
rxn03288_c0: acetyl-CoA C-acyltransferase, putative / 3-ketoacyl-CoA thiolase, putative | CoA + 3alpha,7alpha-Dihydroxy-5beta-24-oxocholestanoyl-CoA => Propionyl-CoA + Chenodeoxyglycocholoyl-CoA | cytosol | 2.3.1.16, 2.3.1.9 | GL538208_1_262 | -
rxn03289_c0: 3alpha,7alpha,12alpha,24-tetrahydroxy-5beta-cholestanoyl-CoA:NAD+ oxidoreductase | NAD + 3alpha,7alpha,12alpha,24-Tetrahydroxy-5beta-cholestanoyl-CoA <=> H+ + NADH + 3alpha,7alpha,12alpha-Trihydroxy-5beta-24-oxocholestanoyl-CoA | cytosol | 1.1.1.35 | GL538208_1_500 | -
rxn15495_c0: 3alpha,7alpha,12alpha,24-tetrahydroxy-5beta-cholestanoyl-CoA:NAD+ oxidoreductase | NAD + (24R,25R)-3alpha,7alpha,12alpha,24-Tetrahydroxy-5beta-cholestan-26- oyl-CoA <=> H+ + NADH + 3alpha,7alpha,12alpha-Trihydroxy-5beta-24-oxocholestanoyl-CoA | cytosol | 1.1.1.35 | GL538208_1_500 | -
rxn03860_c0: (3S)-3-Hydroxyacyl-CoA:NAD+ oxidoreductase | NAD + (Hydroxymethylphenyl)succinyl-CoA <=> H+ + NADH + Benzoylsuccinyl-CoA | cytosol | 1.1.1.35 | GL538208_1_500 | -
rxn04750_c0: (S)-3-hydroxyacyl-CoA:NAD+ oxidoreductase | H+ + NADH + 3-Oxoadipyl-CoA => NAD + (3S)-3-Hydroxyadipyl-CoA | cytosol | 1.1.1.35 | GL538208_1_500 | -
rxn07883_c0: 3-hydroxy-5-methylhex-4-enoyl-CoA:NAD+ oxidoreductase | NAD + 3-Hydroxy-5-methylhex-4-enoyl-CoA <=> H+ + NADH + 5-Methyl-3-oxo-4-hexenoyl-CoA | cytosol | 1.1.1.35 | GL538208_1_500 | -
rxn08700_c0: 3-hydroxyacyl-CoA dehydrogenase (3-oxooctadecanoyl-CoA) | NAD + (S)-3-Hydroxyoctadecanoyl-CoA => H+ + NADH + 3-Oxostearoyl-CoA | cytosol | 1.1.1.35 | GL538208_1_500 | -
rxn08767_c0: 3-ketoacyl-CoA thiolase | CoA + 3-Oxostearoyl-CoA => H+ + Acetyl-CoA + Palmitoyl-CoA | cytosol | 2.3.1.16, 2.3.1.9 | GL538208_1_262 | -
rxn15510_c0: 3-Hydroxy-2-methylpropanoate:NAD+ oxidoreductase | NAD + (2R)-3-hydroxy-2-methylpropanoate <=> H+ + NADH + (2S)-2-methyl-3-oxopropanoate | cytosol | 1.1.1.35 | GL538208_1_500 | -